KBase model GCF_001314975.1: Lysine biosynthesis
Organism: Bacteroides thetaiotaomicron
8 reactions and 5 genes.
The model file names no subsystems; reactions are grouped by the subsystem or pathway that their identifiers have in BiGG, VMH, KEGG or MetaCyc, so a group may be only a fragment of its pathway.

1. LL-2,6-Diaminoheptanedioate 2-epimerase, EC 5.1.1.7
   LL-2,6-Diaminopimelate ⇌ meso-2,6-Diaminopimelate  (cytosol)
   Genes: Btheta7330_RS09915

2. UDP-N-acetylmuramoyl-L-alanyl-D-glutamate:(L)-meso-2,6-diaminoheptanedioate gamma-ligase (ADP-forming), EC 6.3.2.13
   ATP + meso-2,6-Diaminopimelate + UDP-N-acetylmuramoyl-L-alanyl-D-glutamate → ADP + Phosphate + H+ + UDP-N-acetylmuramoyl-L-alanyl-D-gamma-glutamyl-meso-2-6-diaminopimelate  (cytosol)
   Genes: Btheta7330_RS23560

3. UDP-N-acetylmuramoyl-L-alanyl-D-glutamyl-meso-2,6-diaminoheptanedioate:D-alanyl-D-alanine ligase(ADP-forming), EC 6.3.2.10, 6.3.2.15
   ATP + Ala-Ala + UDP-N-acetylmuramoyl-L-alanyl-D-gamma-glutamyl-meso-2-6-diaminopimelate → ADP + Phosphate + H+ + UDP-N-acetylmuramoyl-L-alanyl-D-glutamyl-6-carboxy-L-lysyl-D-alanyl- D-alanine  (cytosol)

4. meso-2,6-diaminoheptanedioate:NADP+ oxidoreductase (deaminating), EC 1.4.1.16
   H2O + NADP + meso-2,6-Diaminopimelate ⇌ NADPH + NH3 + H+ + L-2-Amino-6-oxopimelate  (cytosol)
   Genes: Btheta7330_RS05160

5. rxn03012, EC 3.5.99.-
   L-2-Amino-6-oxopimelate ⇌ H2O + H+ + tetrahydrodipicolinate  (cytosol)

6. meso-2,6-diaminoheptanedioate carboxy-lyase (L-lysine-forming), EC 4.1.1.20
   H+ + meso-2,6-Diaminopimelate → CO2 + L-Lysine  (cytosol)
   Genes: Btheta7330_RS08960

7. LL-2,6-diaminoheptanedioate:2-oxoglutarate aminotransferase, EC 2.6.1.83
   2-Oxoglutarate + LL-2,6-Diaminopimelate → H2O + L-Glutamate + H+ + tetrahydrodipicolinate  (cytosol)
   Genes: Btheta7330_RS09910

8. 2,3,4,5-Tetrahydrodipicolinate:NADP+ oxidoreductase, EC 1.3.1.26
   NADPH + H+ + Dihydrodipicolinate → NADP + tetrahydrodipicolinate  (cytosol)

Genes: Btheta7330_RS09915, Btheta7330_RS23560, Btheta7330_RS05160, Btheta7330_RS08960, Btheta7330_RS09910